One subsystem of 212042.8 (emmamglass/PATHGENN), a genome-scale metabolic model of Anaplasma phagocytophilum str. HZ: 9 reactions and 7 genes.
The model file names no subsystems; reactions are grouped by the subsystem or pathway that their identifiers have in BiGG, VMH, KEGG or MetaCyc, so a group may be only a fragment of its pathway.
Identifiers like aph:APH_0660 are KEGG genes, often of other species, which seem to stand in for this genome's matching genes.

- (2S,4R)-2-amino-4-hydroxypentanedioate + 2-Oxoglutarate <=> (2R)-2-hydroxy-4-oxopentanedioate + L-Glutamate in the cytosol. L-erythro-4-Hydroxyglutamate:2-oxoglutarate aminotransferase (EC 2.6.1.1, 2.6.1.23), encoded by aph:APH_0660.
- L-Glutamate5-semialdehyde + H2O + NAD <=> NADH + L-Glutamate + 2 H+ in the cytosol. L-Glutamate 5-semialdehyde:NAD+ oxidoreductase (EC 1.2.1.88, 1.5.1.12), encoded by aph:APH_0669.
- Acetyl-CoA + L-Glutamate => CoA + H+ + N-Acetyl-L-glutamate in the cytosol. Amino-Acid N-Acetyltransferase (EC 2.3.1.1), encoded by ccup:BKK81_03775.
- N-Acetyl-L-glutamate + ATP <=> n-acetylglutamyl-phosphate + ADP in the cytosol. ACETYLGLUTKIN-RXN (EC 2.7.2.8), encoded by aph:APH_0422.
- N-Acetylornithine + 2-Oxoglutarate <=> 2-Acetamido-5-oxopentanoate + L-Glutamate in the cytosol. 2-N-acetyl-L-ornithine:2-oxoglutarate 5-aminotransferase (EC 2.6.1.11), encoded by aph:APH_0945.
- 4-Guanidinobutanamide + H2O => 4-Guanidinobutanoate + NH3 in the cytosol. 4-Guanidinobutanamide amidohydrolase (EC 3.5.1.4), encoded by lagg:B0E33_10030.
- N-Acetylputrescine + H2O + O2 => N4-Acetylaminobutanal + NH3 + H2O2 in the cytosol. N-Acetylputrescine:oxygen (EC 1.4.3.4), encoded by halc:EY643_07630.
- L-Proline + A <=> 1-Pyrroline-5-carboxylate + AH2 in the cytosol. L-proline:(acceptor) oxidoreductase (EC 1.5.99.8), encoded by aph:APH_0669.
- 4-Hydroxy-L-glutamate + NADH + 2 H+ <=> L-4-Hydroxyglutamatesemialdehyde + H2O + NAD in the cytosol. L-erythro-4-Hydroxyglutamate:NAD+ oxidoreductase (EC 1.5.1.12, 1.5.99.8), encoded by aph:APH_0669.

Genes: aph:APH_0660, aph:APH_0422, lagg:B0E33_10030, halc:EY643_07630, aph:APH_0669, ccup:BKK81_03775, aph:APH_0945

Subsystem: Arginine and proline metabolism